Path2Models BMID000000141955: Benzoxazinoid biosynthesis
Organism: Helicobacter hepaticus (strain ATCC 51449 / 3B1)
1 reaction and 3 genes.
The model assigns no subsystems; reactions are grouped by the KEGG pathway of their KEGG reaction, so a group may be only a fragment of its pathway. Arrows are two-way because the pipeline did not curate directions.

reaction | equation | compartment | EC | gene rule | PMID
(1S,2R)-1-C-(indol-3-yl)glycerol 3-phosphate D-glyceraldehyde-3-phosphate-lyase | indole + D-glyceraldehyde 3-phosphate ⇌ (1S,2R)-1-C-(indol-3-yl)glycerol 3-phosphate(2-) | intracellular | 4.1.2.8, 4.2.1.20 | HH1414 or MetaCyc_GHUA_1452_MONOMER or MetaCyc_GHUA_1453_MONOMER | -